One subsystem of EMBL GEMs Bradyrhizobium japonicum USDA 6, a genome-scale metabolic model of Bradyrhizobium japonicum USDA 6: 8 reactions and 10 genes.
The model file names no subsystems; reactions are grouped by the subsystem or pathway that their identifiers have in BiGG, VMH, KEGG or MetaCyc, so a group may be only a fragment of its pathway.

1. Isocitrate lyase, EC 4.1.3.1
   Isocitrate → Glyoxylate + Succinate  (cytosol)
   Genes: WP_014497426.1

2. Malate synthase, EC 2.3.3.9
   Acetyl-CoA + Glyoxylate + H2O → CoA + H+ + L-Malate  (cytosol)
   Genes: WP_014498194.1

3. Malic enzyme (NAD), EC 1.1.1.39
   L-Malate + NAD+ → CO2 + NADH + Pyruvate  (cytosol)
   Genes: WP_080593857.1

4. Malic enzyme (NADP), EC 1.1.1.40
   L-Malate + NADP+ → CO2 + NADPH + Pyruvate  (cytosol)
   Genes: WP_014495733.1

5. Inorganic diphosphatase, EC 3.6.1.1
   H2O + Diphosphate → H+ + 2 Phosphate  (cytosol)
   Genes: ppa or WP_014493256.1 or surE or WP_014495932.1

6. Inorganic triphosphatase, EC 3.6.1.25
   H2O + Inorganic triphosphate → H+ + Phosphate + Diphosphate  (cytosol)
   Genes: surE or WP_014495932.1

7. Phosphoenolpyruvate carboxylase, EC 4.1.1.31
   CO2 + H2O + Phosphoenolpyruvate → H+ + Oxaloacetate + Phosphate  (cytosol)
   Genes: WP_014496866.1

8. Phosphoenolpyruvate carboxykinase, EC 4.1.1.49
   ATP + Oxaloacetate → ADP + CO2 + Phosphoenolpyruvate  (cytosol)
   Genes: WP_014498541.1

Subsystem: Anaplerotic Reactions